Citric acid cycle in Homo sapiens
Subsystem of reconC (resendislab/Modeling_Heterogeneity_Cancer_Metabolism_MICOM), a genome-scale metabolic model of Homo sapiens. It holds 5 reactions and 12 genes.

- 2-oxoglutarate(2-) + coenzyme A(4-) + NAD(1-) => CO2 + NADH(2-) + succinyl-CoA(5-) in the mitochondrion. 2-oxoglutarate dehydrogenase (EC 2.3.1.61), encoded by PDHX [HGNC:21350] and DLD [HGNC:2898] and DLST [HGNC:2911] and OGDH [HGNC:8124]. PMID 1542694. EC taken from Ligand TV. Genetic
- coenzyme A(4-) + GTP(4-) + succinate(2-) <=> phosphate + GDP(3-) + succinyl-CoA(5-) in the mitochondrion. Succinate--CoA ligase (GDP-forming) (EC 6.2.1.4), encoded by SUCLG1 [HGNC:11449] and SUCLG2 [HGNC:11450]. PMID 9765291.
- coenzyme A(4-) + ATP(4-) + succinate(2-) <=> ADP(3-) + phosphate + succinyl-CoA(5-) in the mitochondrion. Succinate--CoA ligase (ADP-forming) (EC 6.2.1.5), encoded by SUCLA2 [HGNC:11448] and SUCLG1 [HGNC:11449]. PMID 9765291. MIPS: cofactor ATP IF changed EC from 6.2.1.4 to 6.2.1.5 - NCD
- FAD + succinate(2-) <=> FADH2(2-) + fumarate(2-) in the mitochondrion. succinate dehydrogenase (EC 1.3.99.1), encoded by SDHA [HGNC:10680] and SDHB [HGNC:10681] and SDHC [HGNC:10682] and SDHD [HGNC:10683]. PMID 6945861. NCD. Biochemical, Genetic
- H2O + fumarate(2-) <=> (S)-malate(2-) in the mitochondrion. fumarase, mitochondrial (EC 4.2.1.2), encoded by FH [HGNC:3700]. PMID 16774737, 17111171, 17111172. IF. Biochemical